Glycine, serine, alanine, and threonine metabolism in Escherichia coli KTE88
Subsystem of AGORA2 Escherichia coli KTE88, a genome-scale metabolic model of Escherichia coli KTE88, version 2.01. It holds 24 reactions and 45 genes.

1. O3-Acetyl-L-serine acetate-lyase (adding 3,4-dihydroxypyridin-1-yl)
   3,4-Dihydroxypyridine + O-Acetyl-L-serine <=> 3-(3,4-Dihydroxypyridin-1-yl)-L-alanine + Acetate + 2 H+  (cytosol)
   Genes: WP_000066002.1 or WGS_RS09345

2. aspartate kinase, irreversible
   L-aspartate + ATP => 4-Phospho-L-aspartate + ADP  (cytosol)
   Genes: 1169366.3.3937.peg or 1169366.3.4025.peg or 1169366.3.4505.peg

3. aspartate-semialdehyde dehydrogenase, EC 1.2.1.11
   L-Aspartate 4-semialdehyde + NADP+ + phosphate <=> 4-Phospho-L-aspartate + H+ + NADPH  (cytosol)
   Genes: 1169366.3.3398_2.peg

4. Choline sulfate sulfohydrolase, EC 3.1.6.6
   Choline sulfate + H2O => Choline + H+ + sulfate  (cytosol)
   Genes: WGS_RS05570

5. choline dehydrogenase, EC 1.1.1.-, 1.1.1.1
   Choline + NAD+ => betaine aldehyde + H+ + NADH  (cytosol)
   Genes: (WGS_RS22180 or WP_001159126.1) or (WP_001058819.1 or WGS_RS04560 or WGS_RS16850 or WP_000234751.1 or WP_001519241.1 or WGS_RS20400 or WGS_RS22110 or WGS_RS06040 or WP_000737378.1 or WGS_RS02495 or WGS_RS17720)

6. betaine-aldehyde dehydrogenase, EC 1.2.1.8
   betaine aldehyde + H2O + NAD+ => glycine betaine + 2 H+ + NADH  (cytosol)
   Genes: WGS_RS22175

7. betaine-aldehyde dehydrogenase, EC 1.2.1.8
   betaine aldehyde + H2O + NADP+ => glycine betaine + 2 H+ + NADPH  (cytosol)
   Genes: WGS_RS22175

8. homoserine dehydrogenase (NADH), EC 1.1.1.3
   L-homoserine + NAD+ <=> L-Aspartate 4-semialdehyde + H+ + NADH  (cytosol)
   Genes: 1169366.3.3937_1.peg or 1169366.3.4505_1.peg

9. homoserine dehydrogenase (NADPH), EC 1.1.1.3
   L-homoserine + NADP+ <=> L-Aspartate 4-semialdehyde + H+ + NADPH  (cytosol)
   Genes: 1169366.3.3937.peg or 1169366.3.4505.peg

10. homoserine kinase, EC 2.7.1.39
   ATP + L-homoserine => ADP + H+ + O-phosphonato-L-homoserine(2-)  (cytosol)
   Genes: 1169366.3.4506_6.peg

11. Threonine Synthase, EC 4.2.3.1
   H2O + O-phosphonato-L-homoserine(2-) => phosphate + L-threonine  (cytosol)
   Genes: 1169366.3.4507.peg

12. Threonine aldolase
   L-threonine => Acetaldehyde + Glycine  (cytosol)
   Genes: 1169366.3.722.peg

13. glycine-cleavage complex, EC 1.4.4.2
   Glycine + H+ + Lipoylprotein => S-Aminomethyldihydrolipoylprotein + CO2  (cytosol)
   Genes: WGS_RS09755

14. glycine cleavage complex, EC 2.1.2.10
   S-Aminomethyldihydrolipoylprotein + 5,6,7,8-Tetrahydrofolate => Dihydrolipolprotein + 5,10-Methylenetetrahydrofolate + Ammonium  (cytosol)
   Genes: (WGS_RS09745 and WGS_RS09750) or (WP_001028626.1 or WGS_RS11810)

15. glycine-cleavage complex, EC 1.8.1.4
   Dihydrolipolprotein + NAD+ => H+ + Lipoylprotein + NADH  (cytosol)
   Genes: WGS_RS00960 or (WGS_RS09755 and WGS_RS09750) or (unknown gene and WGS_RS09750 and unknown gene)

16. Glycine Hydroxymethyltransferase, Reversible, EC 2.1.2.1
   L-serine + 5,6,7,8-Tetrahydrofolate <=> Glycine + H2O + 5,10-Methylenetetrahydrofolate  (cytosol)
   Genes: 1169366.3.2416.peg

17. glycine C-acetyltransferase, EC 2.3.1.29
   Acetyl-CoA + Glycine <=> L-2-amino-3-oxobutanoic acid + CoA  (cytosol)
   Genes: 1169366.3.2910_5.peg or 1169366.3.3599_4.peg

18. L-threonine dehydrogenase, EC 1.1.1.103
   NAD+ + L-threonine => L-2-amino-3-oxobutanoic acid + H+ + NADH  (cytosol)
   Genes: 1169366.3.3598.peg

19. L-Threonine Deaminase, EC 4.3.1.19
   L-threonine => 2-Oxobutanoate + Ammonium  (cytosol)
   Genes: 1169366.3.3064_2.peg or 1169366.3.3749_3.peg

20. O-carbamoyl-L-serine ammonia-lyase (decarboxylating; pyruvate-forming)
   H2O + H+ + O-Carbamoyl-L-serine <=> CO2 + 2 Ammonium + Pyruvate  (cytosol)
   Genes: WP_000626404.1

21. 3-Phospho-D-glycerateNAD+ 2-oxidoreductase, EC 1.1.1.95
   3-Phospho-D-glycerate + NAD+ <=> 3-phosphonatooxypyruvate(3-) + H+ + NADH  (cytosol)
   Genes: 1169366.3.2720.peg

22. Phosphoserine Transaminase, EC 2.6.1.52
   3-phosphonatooxypyruvate(3-) + L-glutamate => 2-Oxoglutarate + O-Phospho-L-serine  (cytosol)
   Genes: 1169366.3.766_2.peg

23. Phosphoserine Phosphatase (L-Serine), EC 3.1.3.3
   H2O + O-Phospho-L-serine => phosphate + L-serine  (cytosol)
   Genes: 1169366.3.2426_6.peg or 1169366.3.4486_4.peg

24. d_Serine deaminase, EC 4.3.1.18
   D-serine => Ammonium + Pyruvate  (cytosol)
   Genes: WGS_RS12365 or WP_000426396.1